Pyruvate metabolism in Fructilactobacillus fructivorans
Subsystem of Lactobacillus fructivorans strain ATCC 27394 (Tjmoutinho/Lactobacillus), a genome-scale metabolic model of Fructilactobacillus fructivorans. It holds 9 reactions and 12 genes.
The model file names no subsystems; reactions are grouped by the subsystem or pathway that their identifiers have in BiGG, VMH, KEGG or MetaCyc, so a group may be only a fragment of its pathway.

- 2 Cytochrome c3+ + D-Lactate <=> Pyruvate + 2 H+ + 2 Cytochrome c2+ in the cytosol. (R)-Lactate:ferricytochrome-c 2-oxidoreductase (EC 1.1.2.4), encoded by 1614_._11_._peg_._393 or 1614_._11_._peg_._581 or 1614_._11_._peg_._724.
- O2 + Phosphate + Pyruvate + H+ => CO2 + H2O2 + Acetylphosphate in the cytosol. Pyruvate:oxygen 2-oxidoreductase (phosphorylating) (EC 1.2.3.3), encoded by 1614_._11_._peg_._1196 or 1614_._11_._peg_._730 or 1614_._11_._peg_._731.
- PPi + Acetate <=> Phosphate + Acetylphosphate in the cytosol. diphosphate:acetate phosphotransferase (EC 2.7.2.12), encoded by 1614_._11_._peg_._745.
- NAD + D-Lactate <=> NADH + Pyruvate + H+ in the cytosol. (R)-Lactate:NAD+ oxidoreductase (EC 1.1.1.28), encoded by (1614_._11_._peg_._393 or 1614_._11_._peg_._581 or 1614_._11_._peg_._724) or (1614_._11_._peg_._393 or 1614_._11_._peg_._581 or 1614_._11_._peg_._724).
- 2 Cytochrome c3+ + L-Lactate <=> Pyruvate + 2 H+ + 2 Cytochrome c2+ in the cytosol. (S)-Lactate:ferricytochrome-c 2-oxidoreductase (EC 1.1.2.3), encoded by 1614_._11_._peg_._1276 or 1614_._11_._peg_._815.
- Oxaloacetate + H+ => CO2 + Pyruvate in the cytosol. oxaloacetate carboxy-lyase (pyruvate-forming) (EC 1.1.1.38, 1.1.1.40, 4.1.1.112), encoded by 1614_._11_._peg_._262.
- NAD + L-Malate => NADH + CO2 + Pyruvate in the cytosol. (S)-malate:NAD+ oxidoreductase (decarboxylating) (EC 1.1.1.38, 1.1.1.39), encoded by 1614_._11_._peg_._1151.
- NADP + L-Malate => NADPH + CO2 + Pyruvate in the cytosol. (S)-Malate:NADP+ oxidoreductase(oxaloacetate-decarboxylating) (EC 1.1.1.40), encoded by 1614_._11_._peg_._408.
- H2O + NADP + 2-Oxopropanal => NADPH + Pyruvate + 2 H+ in the cytosol. 2-Oxopropanal:NADP+ oxidoreductase (EC 1.2.1.49), no gene assigned.

Genes: 1614_._11_._peg_._1196, 1614_._11_._peg_._730, 1614_._11_._peg_._731, 1614_._11_._peg_._393, 1614_._11_._peg_._581, 1614_._11_._peg_._724, 1614_._11_._peg_._262, 1614_._11_._peg_._1276, 1614_._11_._peg_._815, 1614_._11_._peg_._1151, 1614_._11_._peg_._745, 1614_._11_._peg_._408